BiGGr 562_54032: Glycine and Serine Metabolism
Organism: Escherichia coli (genome 562.54032)
19 reactions and 21 genes.

- NAD(1-) + L-threonine zwitterion => L-2-amino-3-oxobutanoic acid + hydron + NADH(2-) in the cytosol. L-threonine dehydrogenase (EC 1.1.1.103), encoded by HKJMPFOO_03542 or HKJMPFOO_03510.
- acetyl-CoA(4-) + glycine <=> L-2-amino-3-oxobutanoic acid + coenzyme A(4-) in the cytosol. glycine C-acetyltransferase (EC 2.3.1.29, 2.3.1.37), encoded by HKJMPFOO_03543.
- NAD(1-) + (S)-2-hydroxyglutarate(2-) <=> 2-oxoglutarate(2-) + hydron + NADH(2-) in the cytosol. (S)-alpha-hydroxyglutarate dehydrogenase (EC 1.1.1.272, 1.1.1.399, 1.1.1.), encoded by HKJMPFOO_02773.
- NAD(1-) + (R)-2-hydroxyglutarate(2-) <=> 2-oxoglutarate(2-) + hydron + NADH(2-) in the cytosol. (R)-alpha-hydroxyglutarate dehydrogenase, encoded by HKJMPFOO_02773.
- NADP(3-) + L-serine <=> L-3-oxoalanine zwitterion + hydron + NADPH(4-) in the cytosol. L-serine dehydrogenase (EC 1.1.1.276), encoded by HKJMPFOO_01447.
- NADP(3-) + D-serine <=> L-3-oxoalanine zwitterion + hydron + NADPH(4-) in the cytosol. D-serine dehydrogenase, encoded by HKJMPFOO_01447.
- ATP(4-) + D-glycerate => 2-phosphonato-D-glycerate(3-) + ADP(3-) + hydron in the cytosol. glycerate kinase (EC 2.7.1.165, 2.7.1.31), encoded by HKJMPFOO_03033.
- H2O + O-phosphonato-L-serine(2-) => phosphate + L-serine in the periplasm. phospho-L-serine phosphatase (periplasmic) (EC 3.1.3.3), encoded by HKJMPFOO_03993 or HKJMPFOO_00268.
- H2O + dioxygen + sarcosine => formaldehyde + glycine + hydrogen peroxide in the cytosol. sarcosine oxidase (EC 1.5.3.1), encoded by HKJMPFOO_00985.
- L-serine + (6S)-5,6,7,8-tetrahydrofolate(2-) <=> glycine + H2O + (6R)-5,10-methylenetetrahydrofolate(2-) in the cytosol. glycine hydroxymethyltransferase, reversible (EC 2.1.2.1), encoded by HKJMPFOO_02444.
- 4-hydroxy-L-threonine <=> (Z)-1,2-ethenediol + glycine in the cytosol. 4-hydroxy-L-threonine aldolase, encoded by HKJMPFOO_00755.
- 3-(1H-indol-3-yl)-2-(methylamino)propanoic acid + H2O + dioxygen => formaldehyde + hydrogen peroxide + L-tryptophan zwitterion in the cytosol. N-methyltryptophan oxidase (EC 1.5.3.2), encoded by HKJMPFOO_00985.
- 3-phosphonato-D-glycerate(3-) + NAD(1-) => 3-phosphonatooxypyruvate(3-) + hydron + NADH(2-) in the cytosol. phosphoglycerate dehydrogenase (EC 1.1.1.95), encoded by HKJMPFOO_02773.
- 3-phosphonatooxypyruvate(3-) + L-glutamate(1-) => 2-oxoglutarate(2-) + O-phosphonato-L-serine(2-) in the cytosol. phosphoserine transaminase (EC 2.6.1.52), encoded by HKJMPFOO_00833.
- H2O + O-phosphonato-L-serine(2-) => phosphate + L-serine in the cytosol. phosphoserine phosphatase (L-serine) (EC 3.1.3.3), encoded by HKJMPFOO_04312.
- L-serine => ammonium + pyruvate in the cytosol. L-serine deaminase (EC 4.3.1.15, 4.3.1.17, 4.3.1.19), encoded by HKJMPFOO_03023 or HKJMPFOO_01699 or HKJMPFOO_02657 or HKJMPFOO_03640 or HKJMPFOO_03027.
- D-serine => ammonium + pyruvate in the cytosol. D-serine deaminase (EC 4.3.1.18), encoded by HKJMPFOO_02261.
- dioxygen + (S)-2-hydroxyglutarate(2-) => 2-oxoglutarate(2-) + hydrogen peroxide in the cytosol. S-2-hydroxyglutarate oxidase, encoded by HKJMPFOO_02520.
- 4-hydroxy-L-threonine + ATP(4-) => ADP(3-) + hydron + 4-(phosphonatooxy)-L-threonine(2-) in the cytosol. 4-Hydroxy-L-threonine kinase (EC 2.7.1), encoded by HKJMPFOO_04328.